# Fatty acid degradation - Amycolatopsis sp. TNS106
KEGG pathway amys00071
Organism: Amycolatopsis sp. TNS106 (Prokaryotes > Bacteria > Actinomycetota > Amycolatopsis)
Genes are placed on KEGG's reference pathway by orthology. The organism may not use every step.
Only part of this genome's gene assignments is listed here.
Class: Metabolism > Lipid metabolism

beta-Oxidation (module M00087, complete in this genome):
1) Palmitoyl-CoA => trans-Hexadec-2-enoyl-CoA. Reaction R01279.
2) trans-Hexadec-2-enoyl-CoA <=> (S)-3-Hydroxyhexadecanoyl-CoA. (S)-3-Hydroxyhexadecanoyl-CoA <=> trans-Hexadec-2-enoyl-CoA + H2O (R04738, EC 4.2.1.17). Catalysed by enoyl-CoA hydratase: CVV72_37690.
3) (S)-3-Hydroxyhexadecanoyl-CoA <=> 3-Oxopalmitoyl-CoA. Reaction R04737.
4) 3-Oxopalmitoyl-CoA <=> Tetradecanoyl-CoA + Acetyl-CoA. Tetradecanoyl-CoA + Acetyl-CoA <=> CoA + 3-Oxopalmitoyl-CoA (R03991, EC 2.3.1.16). Catalysed by acetyl-CoA acyltransferase: CVV72_16480, CVV72_22505.
5) Tetradecanoyl-CoA => trans-Tetradec-2-enoyl-CoA. Reaction R03990.
6) trans-Tetradec-2-enoyl-CoA <=> (S)-3-Hydroxytetradecanoyl-CoA. (S)-3-Hydroxytetradecanoyl-CoA <=> trans-Tetradec-2-enoyl-CoA + H2O (R04740, EC 4.2.1.17). Catalysed by enoyl-CoA hydratase: CVV72_37690.
7) (S)-3-Hydroxytetradecanoyl-CoA <=> 3-Oxotetradecanoyl-CoA. Reaction R04739.
8) 3-Oxotetradecanoyl-CoA <=> Lauroyl-CoA + Acetyl-CoA. Lauroyl-CoA + Acetyl-CoA <=> CoA + 3-Oxotetradecanoyl-CoA (R03858, EC 2.3.1.16). Catalysed by acetyl-CoA acyltransferase: CVV72_16480, CVV72_22505.
9) Lauroyl-CoA => 2-trans-Dodecenoyl-CoA. Reaction R03857.
10) 2-trans-Dodecenoyl-CoA <=> (S)-3-Hydroxydodecanoyl-CoA. (S)-3-Hydroxydodecanoyl-CoA <=> 2-trans-Dodecenoyl-CoA + H2O (R04170, EC 4.2.1.17). Catalysed by enoyl-CoA hydratase: CVV72_37690.
11) (S)-3-Hydroxydodecanoyl-CoA <=> 3-Oxododecanoyl-CoA. Reaction R04741.
12) 3-Oxododecanoyl-CoA <=> Decanoyl-CoA + Acetyl-CoA. Decanoyl-CoA + Acetyl-CoA <=> CoA + 3-Oxododecanoyl-CoA (R04742, EC 2.3.1.16). Catalysed by acetyl-CoA acyltransferase: CVV72_16480, CVV72_22505.
13) Decanoyl-CoA => trans-Dec-2-enoyl-CoA. Reaction R04754.
14) trans-Dec-2-enoyl-CoA <=> (S)-Hydroxydecanoyl-CoA. (S)-Hydroxydecanoyl-CoA <=> trans-Dec-2-enoyl-CoA + H2O (R04744, EC 4.2.1.17). Catalysed by enoyl-CoA hydratase: CVV72_37690.
15) (S)-Hydroxydecanoyl-CoA <=> 3-Oxodecanoyl-CoA. Reaction R04743.
16) 3-Oxodecanoyl-CoA <=> Octanoyl-CoA + Acetyl-CoA. Octanoyl-CoA + Acetyl-CoA <=> CoA + 3-Oxodecanoyl-CoA (R03778, EC 2.3.1.16). Catalysed by acetyl-CoA acyltransferase: CVV72_16480, CVV72_22505.
17) Octanoyl-CoA => trans-Oct-2-enoyl-CoA. Reaction R03777.
18) trans-Oct-2-enoyl-CoA <=> (S)-3-Hydroxyoctanoyl-CoA. (S)-3-Hydroxyoctanoyl-CoA <=> trans-Oct-2-enoyl-CoA + H2O (R04746, EC 4.2.1.17). Catalysed by enoyl-CoA hydratase: CVV72_37690.
19) (S)-3-Hydroxyoctanoyl-CoA <=> 3-Oxooctanoyl-CoA. Reaction R04745.
20) 3-Oxooctanoyl-CoA <=> Hexanoyl-CoA + Acetyl-CoA. Hexanoyl-CoA + Acetyl-CoA <=> CoA + 3-Oxooctanoyl-CoA (R04747, EC 2.3.1.16). Catalysed by acetyl-CoA acyltransferase: CVV72_16480, CVV72_22505.
21) Hexanoyl-CoA => trans-Hex-2-enoyl-CoA. Reaction R04751.
22) trans-Hex-2-enoyl-CoA <=> (S)-Hydroxyhexanoyl-CoA. (S)-Hydroxyhexanoyl-CoA <=> trans-Hex-2-enoyl-CoA + H2O (R04749, EC 4.2.1.17). Catalysed by enoyl-CoA hydratase: CVV72_37690.
23) (S)-Hydroxyhexanoyl-CoA <=> 3-Oxohexanoyl-CoA. Reaction R04748.
24) 3-Oxohexanoyl-CoA <=> Butanoyl-CoA + Acetyl-CoA. Acetyl-CoA + Butanoyl-CoA <=> CoA + 3-Oxohexanoyl-CoA (R01177, EC 2.3.1.16, 2.3.1.9). Catalysed by acetyl-CoA C-acetyltransferase: CVV72_29710; acetyl-CoA acyltransferase: CVV72_16480, CVV72_22505.
25) Butanoyl-CoA => Crotonoyl-CoA. Reaction R01175.
26) Crotonoyl-CoA <=> (S)-3-Hydroxybutanoyl-CoA. (S)-3-Hydroxybutanoyl-CoA <=> Crotonoyl-CoA + H2O (R03026, EC 4.2.1.17). Catalysed by enoyl-CoA hydratase: CVV72_37690.
27) (S)-3-Hydroxybutanoyl-CoA <=> Acetoacetyl-CoA. Reaction R01975.
28) Acetoacetyl-CoA <=> Acetyl-CoA. 2 Acetyl-CoA <=> CoA + Acetoacetyl-CoA (R00238, EC 2.3.1.16, 2.3.1.9). Catalysed by acetyl-CoA C-acetyltransferase: CVV72_29710; acetyl-CoA acyltransferase: CVV72_16480, CVV72_22505.

Further reactions:
  Hexadecanoic acid <=> Palmitoyl-CoA. ATP + Hexadecanoic acid + CoA <=> AMP + Palmitoyl-CoA + Diphosphate (R01280, EC 6.2.1.3). Catalysed by long-chain-fatty-acid---CoA ligase: CVV72_26465.
  Glutaryl-CoA => Crotonoyl-CoA. Glutaryl-CoA + FAD <=> FADH2 + Crotonoyl-CoA + CO2 (R02487, EC 1.3.8.6). Catalysed by glutaryl-CoA dehydrogenase: CVV72_00350.
  Primary alcohol <=> Aldehyde. Primary alcohol + NAD+ <=> Aldehyde + NADH + H+ (R00623, EC 1.1.1.1). Catalysed by alcohol dehydrogenase, propanol-preferring: CVV72_05010.

Modules complete in this genome:
  beta-Oxidation, acyl-CoA synthesis (M00086)
  beta-Oxidation (M00087)
